GCA_000828055.2 (dienerlab/2026_strain_course): pyruvate fermentation to butanoate
Organism: an organism or community that the file does not name
45 reactions and 15 genes.

- CoA + 3-Oxoadipyl-CoA -> Acetyl-CoA + Succinyl-CoA in the cytosol. Succinyl-CoA:acetyl-CoA C-acyltransferase (EC 2.3.1.16, 2.3.1.9), encoded by CP010523_2_1381 or CP010523_2_2150 or CP010523_2_2710 or CP010523_2_2763 or CP010523_2_2782 or CP010523_2_4885 or CP010523_2_843.
- 2 Acetyl-CoA <-> CoA + Acetoacetyl-CoA in the cytosol. Acetyl-CoA:acetyl-CoA C-acetyltransferase (EC 2.3.1.16, 2.3.1.9), encoded by CP010523_2_1381 or CP010523_2_2150 or CP010523_2_2710 or CP010523_2_2763 or CP010523_2_2782 or CP010523_2_4885 or CP010523_2_843.
- NAD + (S)-3-Hydroxybutyryl-CoA <-> H+ + NADH + Acetoacetyl-CoA in the cytosol. (S)-3-Hydroxybutanoyl-CoA:NAD+ oxidoreductase (EC 1.1.1.35), encoded by CP010523_2_1382 or CP010523_2_2784 or CP010523_2_4884.
- Acetyl-CoA + Propionyl-CoA <-> CoA + 2-Methylacetoacetyl-CoA in the cytosol. acetyl-CoA:propanoyl-CoA 2-C-acetyltransferase (EC 2.3.1.16, 2.3.1.9), encoded by CP010523_2_1381 or CP010523_2_2150 or CP010523_2_2710 or CP010523_2_2763 or CP010523_2_2782 or CP010523_2_4885 or CP010523_2_843.
- Acetyl-CoA + Butyryl-CoA <-> CoA + 3-Oxohexanoyl-CoA in the cytosol. butanoyl-CoA:acetyl-CoA C-butanoyltransferase (EC 2.3.1.16, 2.3.1.9), encoded by CP010523_2_1381 or CP010523_2_2150 or CP010523_2_2710 or CP010523_2_2763 or CP010523_2_2782 or CP010523_2_4885 or CP010523_2_843.
- NAD + (S)-Hydroxyhexanoyl-CoA <-> H+ + NADH + 3-Oxohexanoyl-CoA in the cytosol. (S)-Hydroxyhexanoyl-CoA:NAD+ oxidoreductase (EC 1.1.1.35), encoded by CP010523_2_1382 or CP010523_2_2784 or CP010523_2_4884.
- Acetyl-CoA + Octanoyl-CoA <-> CoA + 3-Oxodecanoyl-CoA in the cytosol. Octanoyl-CoA:acetyl-CoA C-acyltransferase (EC 2.3.1.16, 2.3.1.9), encoded by CP010523_2_1381 or CP010523_2_2150 or CP010523_2_2710 or CP010523_2_2763 or CP010523_2_2782 or CP010523_2_4885 or CP010523_2_843.
- NAD + (S)-Hydroxydecanoyl-CoA <-> H+ + NADH + 3-Oxodecanoyl-CoA in the cytosol. (S)-Hydroxydecanoyl-CoA:NAD+ oxidoreductase (EC 1.1.1.35), encoded by CP010523_2_1382 or CP010523_2_2784 or CP010523_2_4884.
- Acetyl-CoA + Myristoyl-CoA <-> CoA + 3-Oxopalmitoyl-CoA in the cytosol. myristoyl-CoA:acetylCoA C-myristoyltransferase (EC 2.3.1.16, 2.3.1.9), encoded by CP010523_2_1381 or CP010523_2_2150 or CP010523_2_2710 or CP010523_2_2763 or CP010523_2_2782 or CP010523_2_4885 or CP010523_2_843.
- NAD + (S)-3-Hydroxyhexadecanoyl-CoA <-> H+ + NADH + 3-Oxopalmitoyl-CoA in the cytosol. (S)-3-Hydroxyhexadecanoyl-CoA:NAD+ oxidoreductase (EC 1.1.1.35), encoded by CP010523_2_1382 or CP010523_2_2784 or CP010523_2_4884.
- Acetyl-CoA + Decanoyl-CoA <-> CoA + 3-Oxododecanoyl-CoA in the cytosol. Decanoyl-CoA:acetyl-CoA C-acyltransferase (EC 2.3.1.16, 2.3.1.9), encoded by CP010523_2_1381 or CP010523_2_2150 or CP010523_2_2710 or CP010523_2_2763 or CP010523_2_2782 or CP010523_2_4885 or CP010523_2_843.
- NAD + (S)-3-Hydroxydodecanoyl-CoA <-> H+ + NADH + 3-Oxododecanoyl-CoA in the cytosol. (S)-3-Hydroxydodecanoyl-CoA:NAD+ oxidoreductase (EC 1.1.1.35), encoded by CP010523_2_1382 or CP010523_2_2784 or CP010523_2_4884.
- Acetyl-CoA + Hexanoyl-CoA <-> CoA + 3-Oxooctanoyl-CoA in the cytosol. Hexanoyl-CoA:acetyl-CoA C-acyltransferase (EC 2.3.1.16, 2.3.1.9), encoded by CP010523_2_1381 or CP010523_2_2150 or CP010523_2_2710 or CP010523_2_2763 or CP010523_2_2782 or CP010523_2_4885 or CP010523_2_843.
- NAD + (S)-Hydroxyoctanoyl-CoA <-> H+ + NADH + 3-Oxooctanoyl-CoA in the cytosol. (S)-Hydroxyoctanoyl-CoA:NAD+ oxidoreductase (EC 1.1.1.35), encoded by CP010523_2_1382 or CP010523_2_2784 or CP010523_2_4884.
- CoA + Benzoyl acetyl-CoA <-> H+ + Acetyl-CoA + Benzoyl-CoA in the cytosol. rxn03796 (EC 2.3.1.16, 2.3.1.9), encoded by CP010523_2_1381 or CP010523_2_2150 or CP010523_2_2710 or CP010523_2_2763 or CP010523_2_2782 or CP010523_2_4885 or CP010523_2_843.
- Acetyl-CoA + Acyl-CoA <-> CoA + 3-Oxoacyl-CoA in the cytosol. Acyl-CoA:acetyl-CoA C-acyltransferase (EC 2.3.1.16, 2.3.1.9), encoded by CP010523_2_1381 or CP010523_2_2150 or CP010523_2_2710 or CP010523_2_2763 or CP010523_2_2782 or CP010523_2_4885 or CP010523_2_843.
- NAD + (S)-3-Hydroxyacyl-CoA <-> H+ + NADH + 3-Oxoacyl-CoA in the cytosol. (3S)-3-Hydroxyacyl-CoA:NAD+ oxidoreductase (EC 1.1.1.35), encoded by CP010523_2_1382 or CP010523_2_2784 or CP010523_2_4884.
- H+ + CO2 + Acetyl-CoA + 2 Reducedferredoxin <-> Pyruvate + CoA + 2 Oxidizedferredoxin in the cytosol. pyruvate ferredoxin oxidoreductase (EC 1.2.7.1), no gene assigned.
- Acetyl-CoA + Lauroyl-CoA <-> CoA + 3-Oxotetradecanoyl-CoA in the cytosol. Lauroyl-CoA:acetyl-CoA C-acyltransferase (EC 2.3.1.16, 2.3.1.9), encoded by CP010523_2_1381 or CP010523_2_2150 or CP010523_2_2710 or CP010523_2_2763 or CP010523_2_2782 or CP010523_2_4885 or CP010523_2_843.
- H+ + NADH + 3-Oxotetradecanoyl-CoA -> NAD + (S)-3-Hydroxytetradecanoyl-CoA in the cytosol. (S)-3-Hydroxytetradecanoyl-CoA:NAD+ oxidoreductase (EC 1.1.1.35), encoded by CP010523_2_1382 or CP010523_2_2784 or CP010523_2_4884.
- Acetyl-CoA + OPC6-CoA <-> CoA + 3-Oxo-OPC8-CoA in the cytosol. rxn07681 (EC 2.3.1.16, 2.3.1.9), encoded by CP010523_2_1381 or CP010523_2_2150 or CP010523_2_2710 or CP010523_2_2763 or CP010523_2_2782 or CP010523_2_4885 or CP010523_2_843.
- NAD + 3-Hydroxy-OPC8-CoA <-> H+ + NADH + 3-Oxo-OPC8-CoA in the cytosol. rxn07680 (EC 1.1.1.35), encoded by CP010523_2_1382 or CP010523_2_2784 or CP010523_2_4884.
- Acetyl-CoA + OPC4-CoA <-> CoA + 3-Oxo-OPC6-CoA in the cytosol. rxn07685 (EC 2.3.1.16, 2.3.1.9), encoded by CP010523_2_1381 or CP010523_2_2150 or CP010523_2_2710 or CP010523_2_2763 or CP010523_2_2782 or CP010523_2_4885 or CP010523_2_843.
- NAD + 3-Hydroxy-OPC6-CoA <-> H+ + NADH + 3-Oxo-OPC6-CoA in the cytosol. rxn07684 (EC 1.1.1.35), encoded by CP010523_2_1382 or CP010523_2_2784 or CP010523_2_4884.
- Acetyl-CoA + (+)-7-Isojasmonic acid CoA <-> CoA + 3-Oxo-OPC4-CoA in the cytosol. rxn07689 (EC 2.3.1.16, 2.3.1.9), encoded by CP010523_2_1381 or CP010523_2_2150 or CP010523_2_2710 or CP010523_2_2763 or CP010523_2_2782 or CP010523_2_4885 or CP010523_2_843.
- NAD + 3-Hydroxy-OPC4-CoA <-> H+ + NADH + 3-Oxo-OPC4-CoA in the cytosol. rxn07688 (EC 1.1.1.35), encoded by CP010523_2_1382 or CP010523_2_2784 or CP010523_2_4884.
- Acetyl-CoA + (4Z,7Z,10Z,13Z,16Z,19Z)-Docosahexaenoyl-CoA <-> CoA + (6Z,9Z,12Z,15Z,18Z,21Z)-3-Oxotetracosahexa-6,9,12,15,18,21-enoyl-CoA in the cytosol. rxn07727 (EC 2.3.1.16, 2.3.1.9), encoded by CP010523_2_1381 or CP010523_2_2150 or CP010523_2_2710 or CP010523_2_2763 or CP010523_2_2782 or CP010523_2_4885 or CP010523_2_843.
- Acetyl-CoA + (4Z,7Z,10Z,13Z,16Z)-Docosapentaenoyl-CoA <-> CoA + (6Z,9Z,12Z,15Z,18Z)-3-Oxotetracosapenta-6,9,12,15,18-enoyl-CoA in the cytosol. rxn07743 (EC 2.3.1.16, 2.3.1.9), encoded by CP010523_2_1381 or CP010523_2_2150 or CP010523_2_2710 or CP010523_2_2763 or CP010523_2_2782 or CP010523_2_4885 or CP010523_2_843.
- CoA + 7-Methyl-3-oxo-6-octenoyl-CoA <-> Acetyl-CoA + 5-Methylhex-4-enoyl-CoA in the cytosol. 7-methyl-3-oxo-6-octenoyl-CoA:acetyl-CoA C-acyltransferase (EC 2.3.1.16, 2.3.1.9), encoded by CP010523_2_1381 or CP010523_2_2150 or CP010523_2_2710 or CP010523_2_2763 or CP010523_2_2782 or CP010523_2_4885 or CP010523_2_843.
- CoA + 5-Methyl-3-oxo-4-hexenoyl-CoA <-> H+ + Acetyl-CoA + Dimethylacryloyl-CoA in the cytosol. 3-methylcrotonyl-CoA:acetyl-CoA C-acyltransferase (EC 2.3.1.16, 2.3.1.9), encoded by CP010523_2_1381 or CP010523_2_2150 or CP010523_2_2710 or CP010523_2_2763 or CP010523_2_2782 or CP010523_2_4885 or CP010523_2_843.
- ATP + Butyrate <-> ADP + Butanoylphosphate in the cytosol. ATP:butanoate 1-phosphotransferase (EC 2.7.2.7, 2.7.2.1, 2.7.2.15, 2.7.2.14), encoded by CP010523_2_1317 or CP010523_2_1318 or CP010523_2_1424 or CP010523_2_889.
- (S)-3-Hydroxybutyryl-CoA <-> H2O + Crotonyl-CoA in the cytosol. (S)-3-Hydroxybutanoyl-CoA hydro-lyase (EC 4.2.1.55), encoded by CP010523_2_2792.
- (R)-3-Hydroxybutanoyl-CoA <-> H2O + Crotonyl-CoA in the cytosol. (3R)-3-Hydroxybutanoyl-CoA hydro-lyase (EC 4.2.1.55), encoded by CP010523_2_2792.
- H2O + H+ + Crotonyl-CoA <-> 3-Hydroxybutanoyl-CoA in the cytosol. rxn03874 (EC 4.2.1.55), encoded by CP010523_2_2792.
- H+ + ATP + Isobutyrate <-> ADP + 2-Methylpropionyl phosphate in the cytosol. ATP:branched-chain-fatty-acid 1-phosphotransferase (EC 2.7.2.7, 2.7.2.1, 2.7.2.15, 2.7.2.14), encoded by CP010523_2_1317 or CP010523_2_1318 or CP010523_2_1424 or CP010523_2_889.
- NAD + 3alpha,7alpha,24-Trihydroxy-5beta-cholestanoyl-CoA <-> H+ + NADH + 3alpha,7alpha-Dihydroxy-5beta-24-oxocholestanoyl-CoA in the cytosol. 3alpha,7alpha,24-trihydroxy-5beta-cholestanoyl-CoA:NAD+ oxidoreductase (EC 1.1.1.35), encoded by CP010523_2_1382 or CP010523_2_2784 or CP010523_2_4884.
- CoA + 3alpha,7alpha-Dihydroxy-5beta-24-oxocholestanoyl-CoA -> Propionyl-CoA + Chenodeoxyglycocholoyl-CoA in the cytosol. acetyl-CoA C-acyltransferase, putative / 3-ketoacyl-CoA thiolase, putative (EC 2.3.1.16, 2.3.1.9), encoded by CP010523_2_1381 or CP010523_2_2150 or CP010523_2_2710 or CP010523_2_2763 or CP010523_2_2782 or CP010523_2_4885 or CP010523_2_843.
- NAD + 3alpha,7alpha,12alpha,24-Tetrahydroxy-5beta-cholestanoyl-CoA <-> H+ + NADH + 3alpha,7alpha,12alpha-Trihydroxy-5beta-24-oxocholestanoyl-CoA in the cytosol. 3alpha,7alpha,12alpha,24-tetrahydroxy-5beta-cholestanoyl-CoA:NAD+ oxidoreductase (EC 1.1.1.35), encoded by CP010523_2_1382 or CP010523_2_2784 or CP010523_2_4884.
- NAD + (24R,25R)-3alpha,7alpha,12alpha,24-Tetrahydroxy-5beta-cholestan-26- oyl-CoA <-> H+ + NADH + 3alpha,7alpha,12alpha-Trihydroxy-5beta-24-oxocholestanoyl-CoA in the cytosol. 3alpha,7alpha,12alpha,24-tetrahydroxy-5beta-cholestanoyl-CoA:NAD+ oxidoreductase (EC 1.1.1.35), encoded by CP010523_2_1382 or CP010523_2_2784 or CP010523_2_4884.
- NAD + (Hydroxymethylphenyl)succinyl-CoA <-> H+ + NADH + Benzoylsuccinyl-CoA in the cytosol. (3S)-3-Hydroxyacyl-CoA:NAD+ oxidoreductase (EC 1.1.1.35), encoded by CP010523_2_1382 or CP010523_2_2784 or CP010523_2_4884.
- H+ + NADH + 3-Oxoadipyl-CoA -> NAD + (3S)-3-Hydroxyadipyl-CoA in the cytosol. (S)-3-hydroxyacyl-CoA:NAD+ oxidoreductase (EC 1.1.1.35), encoded by CP010523_2_1382 or CP010523_2_2784 or CP010523_2_4884.
- NAD + 3-Hydroxy-5-methylhex-4-enoyl-CoA <-> H+ + NADH + 5-Methyl-3-oxo-4-hexenoyl-CoA in the cytosol. 3-hydroxy-5-methylhex-4-enoyl-CoA:NAD+ oxidoreductase (EC 1.1.1.35), encoded by CP010523_2_1382 or CP010523_2_2784 or CP010523_2_4884.
- NAD + (S)-3-Hydroxyoctadecanoyl-CoA -> H+ + NADH + 3-Oxostearoyl-CoA in the cytosol. 3-hydroxyacyl-CoA dehydrogenase (3-oxooctadecanoyl-CoA) (EC 1.1.1.35), encoded by CP010523_2_1382 or CP010523_2_2784 or CP010523_2_4884.
- CoA + 3-Oxostearoyl-CoA -> H+ + Acetyl-CoA + Palmitoyl-CoA in the cytosol. 3-ketoacyl-CoA thiolase (EC 2.3.1.16, 2.3.1.9), encoded by CP010523_2_1381 or CP010523_2_2150 or CP010523_2_2710 or CP010523_2_2763 or CP010523_2_2782 or CP010523_2_4885 or CP010523_2_843.
- NAD + (2R)-3-hydroxy-2-methylpropanoate <-> H+ + NADH + (2S)-2-methyl-3-oxopropanoate in the cytosol. 3-Hydroxy-2-methylpropanoate:NAD+ oxidoreductase (EC 1.1.1.35), encoded by CP010523_2_1382 or CP010523_2_2784 or CP010523_2_4884.